Pathway: Metabolic pathways - Hafnia paralvei (part 9 of 10)
KEGG pathway hpar01100
Organism: Hafnia paralvei (Prokaryotes > Bacteria > Enterobacteria > Hafnia)
Derived from the reference map by orthology, which does not show that the pathway is active here.
Only part of this genome's gene assignments is listed here.

[Further reactions]
- 2-Dehydro-3-deoxy-D-gluconate <=> (4S)-4,6-Dihydroxy-2,5-dioxohexanoate. 2-Dehydro-3-deoxy-D-gluconate + NAD+ <=> (4S)-4,6-Dihydroxy-2,5-dioxohexanoate + NADH + H+ (R01542, EC 1.1.1.127). Catalysed by 2-dehydro-3-deoxy-D-gluconate 5-dehydrogenase: kduD (AL518_15440).
- O-Phospho-L-serine <=> L-Cysteine. O-Phospho-L-serine + Hydrogen sulfide <=> L-Cysteine + Orthophosphate (R07274, EC 2.5.1.47). Catalysed by cysteine synthase: AL518_10120, cysK.
- Thiamine <=> Thiamin monophosphate. ATP + Thiamine <=> ADP + Thiamin monophosphate (R02134, EC 2.7.1.89). Catalysed by thiamine kinase: AL518_13625.
- Thymine <=> Thymidine. Thymidine + Orthophosphate <=> Thymine + 2-Deoxy-D-ribose 1-phosphate (R01570, EC 2.4.2.2, 2.4.2.4). Catalysed by thymidine phosphorylase: deoA (AL518_01400); purine/pyrimidine-nucleoside phosphorylase: AL518_10625.
- Thymidine <=> dTMP. ATP + Thymidine <=> ADP + dTMP (R01567, EC 2.7.1.21). Catalysed by thymidine kinase: AL518_13570.
- dTTP <=> dTMP. dTTP + H2O <=> dTMP + Diphosphate (R11323, EC 3.6.1.9, 3.6.1.-). Catalysed by nucleoside triphosphate diphosphatase: AL518_19595; nucleoside triphosphate pyrophosphatase: AL518_06835.
- dTMP <=> Thymine. dTMP + H2O <=> Thymine + 2-Deoxy-D-ribose 1-phosphate (R12956, EC 3.2.2.10). Catalysed by pyrimidine/purine-5'-nucleotide nucleosidase: AL518_08895.
- Thymidine <=> dTMP. dTMP + H2O <=> Thymidine + Orthophosphate (R01569, EC 3.1.3.5, 3.1.3.89, 3.1.3.-). Catalysed by 5'-nucleotidase: AL518_19020; 5'/3'-nucleotidase: AL518_00775; 5'-deoxynucleotidase: AL518_11465; pyrimidine 5'-nucleotidase: AL518_09770; 5'-nucleotidase / UDP-sugar diphosphatase: ushA.
- 7,8-Diaminononanoate <=> 8-Amino-7-(carboxyamino)nonanoate. 7,8-Diaminononanoate + CO2 <=> 8-Amino-7-(carboxyamino)nonanoate (R12933, EC 6.3.3.3). Catalysed by dethiobiotin synthetase: AL518_14855, AL518_18565.
- 3-Hydroxypimeloyl-CoA <=> 3-Oxopimeloyl-CoA. 3-Hydroxypimeloyl-CoA + NAD+ <=> 3-Oxopimeloyl-CoA + NADH + H+ (R05305, EC 1.1.1.35). Catalysed by 3-hydroxyacyl-CoA dehydrogenase / enoyl-CoA hydratase / 3-hydroxybutyryl-CoA epimerase: fadJ; 3-hydroxyacyl-CoA dehydrogenase / enoyl-CoA hydratase / 3-hydroxybutyryl-CoA epimerase / enoyl-CoA isomerase: AL518_03475.
- 3-Oxopimeloyl-CoA <=> Glutaryl-CoA. 3-Oxopimeloyl-CoA + CoA <=> Glutaryl-CoA + Acetyl-CoA (R05586, EC 2.3.1.16). Catalysed by acetyl-CoA acyltransferase: AL518_03480, fadI.
- Biotin <=> Biotinyl-5'-AMP. ATP + Biotin <=> Diphosphate + Biotinyl-5'-AMP (R01074, EC 6.3.4.15). Catalysed by BirA family transcriptional regulator, biotin operon repressor / biotin---[acetyl-CoA-carboxylase] ligase: AL518_03420.
- Biotinyl-5'-AMP <=> Holo-[carboxylase]. Biotinyl-5'-AMP + Apo-[carboxylase] <=> AMP + Holo-[carboxylase] (R05145, EC 6.3.4.15). Catalysed by BirA family transcriptional regulator, biotin operon repressor / biotin---[acetyl-CoA-carboxylase] ligase: AL518_03420.
- HCO3- <=> CO2. HCO3- + H+ <=> CO2 + H2O (R10092, EC 4.2.1.1). Catalysed by carbonic anhydrase: AL518_00445, AL518_14550.
- Starch <=> Dextrin. Starch <=> Dextrin + Maltose (R02112, EC 3.2.1.1). Catalysed by alpha-amylase: AL518_16960.
- Maltodextrin <=> Maltose. Maltodextrin + H2O <=> Maltose (R11262, EC 3.2.1.1). Catalysed by alpha-amylase: AL518_16960.
- Maltose <=> D-Glucose. Maltose + H2O <=> 2 D-Glucose (R00028, EC 3.2.1.20). Catalysed by alpha-glucosidase: AL518_09865, AL518_11620.
- Maltose <=> D-Glucose. Amylose + n D-Glucose <=> n Maltose (R05196, EC 2.4.1.25). Catalysed by 4-alpha-glucanotransferase: AL518_05245.
- S-Adenosyl-L-homocysteine <=> S-Inosyl-L-homocysteine. S-Adenosyl-L-homocysteine + H2O <=> S-Inosyl-L-homocysteine + Ammonia (R00193, EC 3.5.4.28). Catalysed by 5-methylthioadenosine/S-adenosylhomocysteine deaminase: AL518_15030.
- Tetrahydrobiopterin <=> 7,8-Dihydrobiopterin. Tetrahydrobiopterin + NADP+ <=> 7,8-Dihydrobiopterin + NADPH + H+ (R11765, EC 1.5.1.3). Catalysed by dihydrofolate reductase: AL518_08205.
- O-Acetyl-L-serine <=> S-Sulfo-L-cysteine. O-Acetyl-L-serine + Thiosulfate <=> S-Sulfo-L-cysteine + Acetate (R03132, EC 2.5.1.144). Catalysed by S-sulfo-L-cysteine synthase (O-acetyl-L-serine-dependent): cysM (AL518_18390).
- Naringenin <=> Naringenin 7-O-beta-D-glucoside. Naringenin 7-O-beta-D-glucoside + H2O <=> Naringenin + beta-D-Glucose (R13081, EC 3.2.1.21). Catalysed by beta-glucosidase: AL518_11605.
- N-Acetylneuraminate <=> N-Acetyl-D-mannosamine. N-Acetylneuraminate <=> N-Acetyl-D-mannosamine + Pyruvate (R01811, EC 4.1.3.3). Catalysed by N-acetylneuraminate lyase: nanA (AL518_08080).
- Tyramine <=> 4-Hydroxyphenylacetaldehyde. Tyramine + H2O + Oxygen <=> 4-Hydroxyphenylacetaldehyde + Ammonia + Hydrogen peroxide (R02382, EC 1.4.3.21). Catalysed by primary-amine oxidase: AL518_07330.
- 1,3-Diaminopropane <=> 3-Aminopropanal. 1,3-Diaminopropane + Oxygen + H2O <=> 3-Aminopropanal + Ammonia + Hydrogen peroxide (R03139, EC 1.4.3.21). Catalysed by primary-amine oxidase: AL518_07330.
- (S)-4-Hydroxymandelonitrile <=> Dhurrin. Dhurrin + H2O <=> (S)-4-Hydroxymandelonitrile + beta-D-Glucose (R10035, EC 3.2.1.21). Catalysed by beta-glucosidase: AL518_11605.
- Reduced FMN <=> Prenylated FMNH2. Dimethylallyl phosphate + Reduced FMN <=> Prenylated FMNH2 + Orthophosphate (R11225, EC 2.5.1.129). Catalysed by flavin prenyltransferase: AL518_11350, AL518_11660.
- 2-Hydroxyhepta-2,4-dienedioate <=> 2,4-Dihydroxyhept-2-enedioate. 2-Hydroxyhepta-2,4-dienedioate + H2O <=> 2,4-Dihydroxyhept-2-enedioate (R06897, EC 4.2.1.-). Catalysed by 2-oxo-hept-3-ene-1,7-dioate hydratase: hpaH (AL518_09715).
- 2-Oxohept-3-enedioate <=> 2,4-Dihydroxyhept-2-enedioate. 2-Oxohept-3-enedioate + H2O <=> 2,4-Dihydroxyhept-2-enedioate (R04132, EC 4.2.1.-). Catalysed by 2-oxo-hept-3-ene-1,7-dioate hydratase: hpaH.
- L-Ribulose 5-phosphate <=> L-Ribulose. ATP + L-Ribulose <=> ADP + L-Ribulose 5-phosphate (R02439, EC 2.7.1.16). Catalysed by L-ribulokinase: AL518_14630.
- S-(Hydroxymethyl)glutathione <=> S-Formylglutathione. S-(Hydroxymethyl)glutathione + NAD+ <=> S-Formylglutathione + NADH + H+ (R06983, EC 1.1.1.284). Catalysed by S-(hydroxymethyl)glutathione dehydrogenase / alcohol dehydrogenase: AL518_18140.
- S-Formylglutathione <=> Formate. S-Formylglutathione + H2O <=> Formate + Glutathione (R00527, EC 3.1.2.12). Catalysed by S-formylglutathione hydrolase: fghA (AL518_18145).
- Trimethylamine <=> Trimethylamine N-oxide. Trimethylamine + 2 Ferricytochrome c + H2O <=> Trimethylamine N-oxide + 2 Ferrocytochrome c + 2 H+ (R02560, EC 1.7.2.3). Catalysed by trimethylamine-N-oxide reductase (cytochrome c): AL518_17850.
- Molybdoenzyme molybdenum cofactor <=> Guanylyl molybdenum cofactor. Molybdoenzyme molybdenum cofactor + GTP <=> Guanylyl molybdenum cofactor + Diphosphate (R11581, EC 2.7.7.77). Catalysed by molybdenum cofactor guanylyltransferase: mobA (AL518_04935).
- Molybdoenzyme molybdenum cofactor <=> Cytidylyl molybdenum cofactor. Molybdoenzyme molybdenum cofactor + CTP <=> Cytidylyl molybdenum cofactor + Diphosphate (R11582, EC 2.7.7.76). Catalysed by molybdenum cofactor cytidylyltransferase: AL518_06615.
- Dopamine <=> 3,4-Dihydroxyphenylacetaldehyde. Dopamine + H2O + Oxygen <=> 3,4-Dihydroxyphenylacetaldehyde + Ammonia + Hydrogen peroxide (R04300, EC 1.4.3.21). Catalysed by primary-amine oxidase: AL518_07330.
- 5-Oxoproline <=> L-Glutamate. ATP + 5-Oxoproline + 2 H2O <=> ADP + Orthophosphate + L-Glutamate (R00251, EC 3.5.2.9). Catalysed by 5-oxoprolinase (ATP-hydrolysing) subunit A: AL518_18850; 5-oxoprolinase (ATP-hydrolysing) subunit B: AL518_18860; 5-oxoprolinase (ATP-hydrolysing) subunit C: AL518_18855.
- Propanoate <=> Propanoyl-CoA. ATP + Propanoate + CoA <=> AMP + Diphosphate + Propanoyl-CoA (R00925, EC 6.2.1.1). Catalysed by acetyl-CoA synthetase: acs.
- Propanoate <=> Propanoyl phosphate. ATP + Propanoate <=> ADP + Propanoyl phosphate (R01353, EC 2.7.2.1, 2.7.2.15). Catalysed by acetate kinase: AL518_11440; propionate kinase: AL518_05445; propionate kinase: AL518_16415.
- D-Galactosamine 6-phosphate <=> D-Tagatose 6-phosphate. D-Galactosamine 6-phosphate + H2O <=> D-Tagatose 6-phosphate + Ammonia (R08365, EC 3.5.99.-). Catalysed by D-galactosamine 6-phosphate deaminase/isomerase: AL518_03125.
- D-Tagatose 6-phosphate <=> D-Tagatose 1,6-bisphosphate. D-Tagatose 6-phosphate + ATP <=> D-Tagatose 1,6-bisphosphate + ADP (R03236, EC 2.7.1.11). Catalysed by 6-phosphofructokinase 1: pfkA; 6-phosphofructokinase 2: AL518_14305.
- D-Tagatose 1,6-bisphosphate <=> D-Glyceraldehyde 3-phosphate. D-Tagatose 1,6-bisphosphate <=> Glycerone phosphate + D-Glyceraldehyde 3-phosphate (R01069, EC 4.1.2.40). Catalysed by tagatose 1,6-diphosphate aldolase GatY/KbaY: AL518_00360.
- D-Tagatose 6-phosphate <=> D-Tagatose 1,6-bisphosphate. CTP + D-Tagatose 6-phosphate <=> CDP + D-Tagatose 1,6-bisphosphate (R03237, EC 2.7.1.11). Catalysed by 6-phosphofructokinase 1: pfkA; 6-phosphofructokinase 2: AL518_14305.
- D-Tagatose 6-phosphate <=> D-Tagatose 1,6-bisphosphate. UTP + D-Tagatose 6-phosphate <=> UDP + D-Tagatose 1,6-bisphosphate (R03238, EC 2.7.1.11). Catalysed by 6-phosphofructokinase 1: pfkA; 6-phosphofructokinase 2: AL518_14305.
- D-Tagatose 6-phosphate <=> D-Tagatose 1,6-bisphosphate. ITP + D-Tagatose 6-phosphate <=> IDP + D-Tagatose 1,6-bisphosphate (R03239, EC 2.7.1.11). Catalysed by 6-phosphofructokinase 1: pfkA; 6-phosphofructokinase 2: AL518_14305.
- myo-Inositol 4-phosphate <=> myo-Inositol. myo-Inositol 4-phosphate + H2O <=> myo-Inositol + Orthophosphate (R01186, EC 3.1.3.25). Catalysed by myo-inositol-1(or 4)-monophosphatase: AL518_00300.
- Glycerone <=> Glycerone phosphate. Phosphoenolpyruvate + Glycerone <=> Pyruvate + Glycerone phosphate (R01012, EC 2.7.1.121). Catalysed by phosphoenolpyruvate---glycerone phosphotransferase subunit DhaK: AL518_02495; phosphoenolpyruvate---glycerone phosphotransferase subunit DhaL: dhaL (AL518_02500); phosphoenolpyruvate---glycerone phosphotransferase subunit DhaM: AL518_02505.
- Glycerone <=> Glycerol. Glycerol + NAD+ <=> Glycerone + NADH + H+ (R01034, EC 1.1.1.6). Catalysed by glycerol dehydrogenase: gldA (AL518_02490), AL518_13070.
- 4-Aminobutyraldehyde <=> 4-Aminobutanoate. 4-Aminobutyraldehyde + NAD+ + H2O <=> 4-Aminobutanoate + NADH + H+ (R02549, EC 1.2.1.19). Catalysed by aminobutyraldehyde dehydrogenase: patD, AL518_00495.
- N-Methylputrescine <=> 1-Methylpyrrolinium. N-Methylputrescine + Oxygen + H+ <=> 1-Methylpyrrolinium + Hydrogen peroxide + Ammonia (R04027, EC 1.4.3.21). Catalysed by primary-amine oxidase: AL518_07330.
- Putrescine <=> N-Acetylputrescine. Acetyl-CoA + Putrescine <=> CoA + N-Acetylputrescine (R01154, EC 2.3.1.57). Catalysed by diamine N-acetyltransferase: AL518_10415.
- Putrescine <=> 4-Aminobutyraldehyde. Putrescine + 2-Oxoglutarate <=> 4-Aminobutyraldehyde + L-Glutamate (R01155, EC 2.6.1.82). Catalysed by putrescine aminotransferase: ygjG.
- Spermidine <=> 1,3-Diaminopropane + 4-Aminobutyraldehyde. Spermidine + Oxygen + H2O <=> 1,3-Diaminopropane + 4-Aminobutyraldehyde + Hydrogen peroxide (R01914, EC 1.5.99.6). Catalysed by spermidine dehydrogenase: AL518_00355.
- Spermidine <=> 1,3-Diaminopropane + 4-Aminobutyraldehyde. Spermidine + Acceptor + H2O <=> 1,3-Diaminopropane + 4-Aminobutyraldehyde + Reduced acceptor (R01915, EC 1.5.99.6). Catalysed by spermidine dehydrogenase: AL518_00355.
- 3,4-Dihydroxymandelaldehyde <=> 3,4-Dihydroxyphenylethyleneglycol. 3,4-Dihydroxyphenylethyleneglycol + NAD+ <=> 3,4-Dihydroxymandelaldehyde + NADH + H+ (R04880, EC 1.1.1.1). Catalysed by S-(hydroxymethyl)glutathione dehydrogenase / alcohol dehydrogenase: AL518_18140; acetaldehyde dehydrogenase / alcohol dehydrogenase: AL518_13575; alcohol dehydrogenase: AL518_09120.
- Creatinine <=> N-Methylhydantoin. Creatinine + H2O <=> N-Methylhydantoin + Ammonia (R02922, EC 3.5.4.21). Catalysed by cytosine/creatinine deaminase: AL518_06040.
- L-Glutamate 5-semialdehyde <=> L-Glutamate. L-Glutamate 5-semialdehyde + NAD+ + H2O <=> L-Glutamate + NADH + H+ (R00245, EC 1.2.1.88). Catalysed by RHH-type transcriptional regulator, proline utilization regulon repressor / proline dehydrogenase / delta 1-pyrroline-5-carboxylate dehydrogenase: putA.
- 3'-Phosphoadenylyl sulfate <=> Adenylyl sulfate. 3'-Phosphoadenylyl sulfate + H2O <=> Adenylyl sulfate + Orthophosphate (R00508, EC 3.1.3.7). Catalysed by 3'(2'), 5'-bisphosphate nucleotidase: AL518_02155.
- D-Galactose <=> D-Tagatose (R13545, EC 5.3.1.4). Catalysed by L-arabinose isomerase: AL518_14625, AL518_19225.
- Lactose <=> alpha-D-Glucose + D-Galactose. Lactose + H2O <=> alpha-D-Glucose + D-Galactose (R01678, EC 3.2.1.23). Catalysed by beta-galactosidase: lacZ (AL518_18435).
- Raffinose <=> Melibiose. Raffinose + H2O <=> Melibiose + D-Fructose (R02410, EC 3.2.1.26). Catalysed by beta-fructofuranosidase: AL518_09550, AL518_16225.
- Stachyose <=> D-Gal alpha 1->6D-Gal alpha 1->6D-Glucose. Stachyose + H2O <=> D-Gal alpha 1->6D-Gal alpha 1->6D-Glucose + D-Fructose (R03635, EC 3.2.1.26). Catalysed by beta-fructofuranosidase: AL518_09550, AL518_16225.
- sn-Glycerol 3-phosphate <=> Glycerone phosphate. sn-Glycerol 3-phosphate + NAD+ <=> Glycerone phosphate + NADH + H+ (R00842, EC 1.1.1.94). Catalysed by glycerol-3-phosphate dehydrogenase (NAD(P)+): AL518_04260.
- sn-Glycerol 3-phosphate <=> Glycerone phosphate. sn-Glycerol 3-phosphate + NADP+ <=> Glycerone phosphate + NADPH + H+ (R00844, EC 1.1.1.94). Catalysed by glycerol-3-phosphate dehydrogenase (NAD(P)+): AL518_04260.
- sn-Glycerol 3-phosphate <=> Glycerol. ATP + Glycerol <=> ADP + sn-Glycerol 3-phosphate (R00847, EC 2.7.1.30). Catalysed by glycerol kinase: glpK (AL518_04175).
- sn-Glycerol 3-phosphate <=> Glycerone phosphate. sn-Glycerol 3-phosphate + FAD <=> Glycerone phosphate + FADH2 (R00848, EC 1.1.5.3). Catalysed by glycerol-3-phosphate dehydrogenase: AL518_05205, AL518_06935; glycerol-3-phosphate dehydrogenase subunit B: AL518_06940; glycerol-3-phosphate dehydrogenase subunit C: glpC (AL518_06945).
- sn-Glycerol 3-phosphate <=> 1-Acyl-sn-glycerol 3-phosphate. Acyl phosphate + sn-Glycerol 3-phosphate <=> 1-Acyl-sn-glycerol 3-phosphate + Orthophosphate (R12241, EC 2.3.1.275). Catalysed by acyl phosphate:glycerol-3-phosphate acyltransferase: AL518_01690.
- 1-Organyl-2-lyso-sn-glycero-3-phosphocholine <=> 1-Radyl-2-acyl-sn-glycero-3-phosphocholine. 1-Radyl-2-acyl-sn-glycero-3-phosphocholine + H2O <=> 1-Organyl-2-lyso-sn-glycero-3-phosphocholine + Carboxylate (R07387, EC 3.1.1.4). Catalysed by phospholipase A1/A2: AL518_03740.
- 1,2-Diacyl-sn-glycerol <=> Phosphatidate. ATP + 1,2-Diacyl-sn-glycerol <=> ADP + Phosphatidate (R02240, EC 2.7.1.107). Catalysed by diacylglycerol kinase (ATP): AL518_03015.
- N-Acetyl-D-glucosamine 6-phosphate <=> D-Glucosamine 6-phosphate. N-Acetyl-D-glucosamine 6-phosphate + H2O <=> D-Glucosamine 6-phosphate + Acetate (R02059, EC 3.5.1.25). Catalysed by N-acetylglucosamine-6-phosphate deacetylase: AL518_19010.
- N-Acetyl-D-glucosamine 6-phosphate <=> N-Acetyl-D-mannosamine 6-phosphate (R02087, EC 5.1.3.9). Catalysed by N-acylglucosamine-6-phosphate 2-epimerase: AL518_07755.
- N-Acetyl-D-glucosamine 6-phosphate <=> N-Acetylmuramic acid 6-phosphate. (R)-Lactate + N-Acetyl-D-glucosamine 6-phosphate <=> N-Acetylmuramic acid 6-phosphate + H2O (R08555, EC 4.2.1.126). Catalysed by N-acetylmuramic acid 6-phosphate etherase: murQ (AL518_11030).
- Ethylene glycol <=> Glycolaldehyde. Ethylene glycol + NAD+ <=> Glycolaldehyde + NADH + H+ (R01781, EC 1.1.1.77). Catalysed by lactaldehyde reductase: AL518_02710.
- Phytic acid <=> Inositol 1,2,3,5,6-pentakisphosphate. Phytic acid + H2O <=> Inositol 1,2,3,5,6-pentakisphosphate + Orthophosphate (R03372, EC 3.1.3.26). Catalysed by 4-phytase / acid phosphatase: AL518_16440.
- Globotriaosylceramide <=> Globoside. H2O + Globoside <=> N-Acetyl-D-galactosamine + Globotriaosylceramide (R05963, EC 3.2.1.52). Catalysed by hexosaminidase: AL518_18980.
- GM3 <=> GM2. GM2 + H2O <=> GM3 + N-Acetyl-D-galactosamine (R06004, EC 3.2.1.52). Catalysed by hexosaminidase: AL518_18980.
- 5-Dehydro-4-deoxy-D-glucuronate <=> (4S)-4,6-Dihydroxy-2,5-dioxohexanoate (R04383, EC 5.3.1.17). Catalysed by 4-deoxy-L-threo-5-hexosulose-uronate ketol-isomerase: AL518_15435.
- CDP-diacylglycerol <=> Phosphatidylglycerophosphate. CDP-diacylglycerol + sn-Glycerol 3-phosphate <=> CMP + Phosphatidylglycerophosphate (R01801, EC 2.7.8.5). Catalysed by CDP-diacylglycerol---glycerol-3-phosphate 3-phosphatidyltransferase: AL518_16900.
- Phosphatidylglycerophosphate <=> Phosphatidylglycerol. Phosphatidylglycerophosphate + H2O <=> Phosphatidylglycerol + Orthophosphate (R02029, EC 3.1.3.27). Catalysed by phosphatidylglycerophosphatase A: AL518_09935; phosphatidylglycerophosphatase B: AL518_13190.
- Cardiolipin <=> Phosphatidylglycerol. 2 Phosphatidylglycerol <=> Cardiolipin + Glycerol (R07390, EC 2.7.8.-). Catalysed by cardiolipin synthase A/B: cls (AL518_15410).
- D-Glucose 6-phosphate <=> D-Glucose. ATP + D-Glucose <=> ADP + D-Glucose 6-phosphate (R00299, EC 2.7.1.2). Catalysed by glucokinase: AL518_18205.
- D-Glucose 6-phosphate <=> D-Fructose 6-phosphate (R00771, EC 5.3.1.9). Catalysed by glucose-6-phosphate isomerase: AL518_03075.
- D-Ornithine <=> Putrescine. D-Ornithine <=> Putrescine + CO2 (R12304, EC 4.1.1.116). Catalysed by D-ornithine/D-lysine decarboxylase: lysA.
- Lactosylceramide <=> Glucosylceramide. Lactosylceramide + H2O <=> Glucosylceramide + D-Galactose (R03355, EC 3.2.1.23). Catalysed by beta-galactosidase: lacZ.
- Lactosylceramide sulfate <=> Gangliotriaosylceramide-II3 sulfate. Gangliotriaosylceramide-II3 sulfate + H2O <=> Lactosylceramide sulfate + N-Acetyl-D-galactosamine (R12963, EC 3.2.1.52). Catalysed by hexosaminidase: AL518_18980.
- Glutathione <=> Cys-Gly. Glutathione + H2O <=> Cys-Gly + L-Glutamate (R00494, EC 3.4.19.13). Catalysed by gamma-glutamyltranspeptidase / glutathione hydrolase: ggt (AL518_18590).
- Cys-Gly <=> Glycine + L-Cysteine. Cys-Gly + H2O <=> L-Cysteine + Glycine (R00899, EC 3.4.11.1, 3.4.11.2, 3.4.11.23). Catalysed by leucyl aminopeptidase: AL518_07100, AL518_14190; aminopeptidase N: AL518_17250; PepB aminopeptidase: AL518_00250.
- Glutathione <=> (5-L-Glutamyl)-L-amino acid. Glutathione + L-Amino acid <=> Cys-Gly + (5-L-Glutamyl)-L-amino acid (R01262, EC 2.3.2.2). Catalysed by gamma-glutamyltranspeptidase / glutathione hydrolase: ggt.
- Glutathione <=> R-S-Glutathione. RX + Glutathione <=> Halide + R-S-Glutathione (R03522, EC 2.5.1.18). Catalysed by glutathione S-transferase: AL518_02865, AL518_11390, AL518_14560.
- R-S-Glutathione <=> R-S-Cysteinylglycine. R-S-Glutathione + H2O <=> R-S-Cysteinylglycine + L-Glutamate (R03916, EC 2.3.2.2). Catalysed by gamma-glutamyltranspeptidase / glutathione hydrolase: ggt.
- R-S-Cysteinylglycine <=> S-Substituted L-cysteine. R-S-Cysteinylglycine + H2O <=> S-Substituted L-cysteine + Glycine (R04951, EC 3.4.11.1, 3.4.11.2, 3.4.11.23). Catalysed by leucyl aminopeptidase: AL518_07100, AL518_14190; aminopeptidase N: AL518_17250; PepB aminopeptidase: AL518_00250.
- Glutathione disulfide <=> Glutathione. 2 Glutathione + NADP+ <=> Glutathione disulfide + NADPH + H+ (R00115, EC 1.8.1.7). Catalysed by glutathione reductase (NADPH): AL518_05710.
- Glutathione <=> 5-Oxoproline + Cys-Gly. Glutathione <=> Cys-Gly + 5-Oxoproline (R11861, EC 4.3.2.7). Catalysed by glutathione-specific gamma-glutamylcyclotransferase: AL518_16930.
- Glutathione disulfide <=> Glutathione. 2 Glutathione + ROOH <=> Glutathione disulfide + H2O + ROH (R12578, EC 1.11.1.27). Catalysed by glutathione-dependent peroxiredoxin: AL518_04080.
- L-Fucose <=> L-Fuculose (R03163, EC 5.3.1.25, 5.3.1.3). Catalysed by L-fucose/D-arabinose isomerase: fucI (AL518_02725).
- L-Fuculose <=> L-Fuculose 1-phosphate. ATP + L-Fuculose <=> ADP + L-Fuculose 1-phosphate (R03241, EC 2.7.1.51). Catalysed by L-fuculokinase: AL518_02730.
- L-Fuculose 1-phosphate <=> Glycerone phosphate. L-Fuculose 1-phosphate <=> Glycerone phosphate + (S)-Lactaldehyde (R02262, EC 4.1.2.17). Catalysed by L-fuculose-phosphate aldolase: fucA.
- (R,R)-Tartaric acid <=> Oxaloacetate. (R,R)-Tartaric acid <=> Oxaloacetate + H2O (R00339, EC 4.2.1.32). Catalysed by L(+)-tartrate dehydratase alpha subunit: AL518_07200; L(+)-tartrate dehydratase beta subunit: AL518_07195.
- 4-Hydroxy-2-oxoglutarate <=> Glyoxylate. 4-Hydroxy-2-oxoglutarate <=> Pyruvate + Glyoxylate (R00470, EC 4.1.3.42). Catalysed by 2-dehydro-3-deoxyphosphogluconate aldolase / (4S)-4-hydroxy-2-oxoglutarate aldolase: AL518_15935.
- L-Asparagine <=> L-Aspartate. ATP + L-Aspartate + Ammonia <=> AMP + Diphosphate + L-Asparagine (R00483, EC 6.3.1.1). Catalysed by aspartate--ammonia ligase: AL518_04825.
- L-Asparagine <=> L-Aspartate. L-Asparagine + H2O <=> L-Aspartate + Ammonia (R00485, EC 3.5.1.1). Catalysed by L-asparaginase: AL518_13465, AL518_17420.
- L-Asparagine <=> L-Aspartate. ATP + L-Aspartate + L-Glutamine + H2O <=> AMP + Diphosphate + L-Asparagine + L-Glutamate (R00578, EC 6.3.5.4). Catalysed by asparagine synthase (glutamine-hydrolysing): asnB (AL518_19025).
- ITP <=> IDP. ITP + H2O <=> IDP + Orthophosphate (R00719, EC 3.6.1.73). Catalysed by inosine/xanthosine triphosphatase: yjjX (AL518_07885).
- ITP <=> IMP. ITP + H2O <=> IMP + Diphosphate (R00720, EC 3.6.1.66). Catalysed by XTP/dITP diphosphohydrolase: rdgB; nucleoside triphosphate diphosphatase: AL518_19595.
- ITP <=> IDP. ATP + IDP <=> ADP + ITP (R00722, EC 2.7.4.6). Catalysed by nucleoside-diphosphate kinase: AL518_00230.
- Ethanol <=> Acetaldehyde. Ethanol + NADP+ <=> Acetaldehyde + NADPH + H+ (R00746, EC 1.1.1.2). Catalysed by alcohol dehydrogenase (NADP+): AL518_09335, AL518_09355, AL518_09530.
- Ethanol <=> Acetaldehyde. Ethanol + NAD+ <=> Acetaldehyde + NADH + H+ (R00754, EC 1.1.1.1). Catalysed by S-(hydroxymethyl)glutathione dehydrogenase / alcohol dehydrogenase: AL518_18140; acetaldehyde dehydrogenase / alcohol dehydrogenase: AL518_13575; alcohol dehydrogenase: AL518_09120.
- D-Ribose <=> D-Ribose 5-phosphate. ATP + D-Ribose <=> ADP + D-Ribose 5-phosphate (R01051, EC 2.7.1.15). Catalysed by ribokinase: AL518_04865.
- ADP-ribose <=> D-Ribose 5-phosphate. ADP-ribose + H2O <=> AMP + D-Ribose 5-phosphate (R01054, EC 3.6.1.13, 3.6.1.-). Catalysed by ADP-ribose diphosphatase: AL518_03195; ADP compounds hydrolase: AL518_05945.
- Butanal <=> Butanoyl-CoA. Butanal + CoA + NAD+ <=> Butanoyl-CoA + NADH + H+ (R01172, EC 1.2.1.10). Catalysed by acetaldehyde dehydrogenase / alcohol dehydrogenase: AL518_13575.
- Acyl-[acyl-carrier protein] <=> trans-2,3-Dehydroacyl-[acyl-carrier protein]. Acyl-[acyl-carrier protein] + NADP+ <=> trans-2,3-Dehydroacyl-[acyl-carrier protein] + NADPH + H+ (R01404, EC 1.3.1.10). Catalysed by enoyl-[acyl-carrier protein] reductase I: fabI.
- 5-Methylcytosine <=> Thymine. 5-Methylcytosine + H2O <=> Thymine + Ammonia (R01411, EC 3.5.4.1). Catalysed by cytosine/creatinine deaminase: AL518_06040.
- D-Xylose <=> D-Xylulose (R01432, EC 5.3.1.5). Catalysed by xylose isomerase: xylA.
- Cob(I)alamin <=> Cobamide coenzyme. ATP + Cob(I)alamin <=> Triphosphate + Cobamide coenzyme (R01492, EC 2.5.1.17). Catalysed by cob(I)alamin adenosyltransferase: cobO.
- Deoxycytidine <=> dCMP. dCMP + H2O <=> Deoxycytidine + Orthophosphate (R01664, EC 3.1.3.5, 3.1.3.89, 3.1.3.-). Catalysed by 5'-nucleotidase: AL518_19020; 5'/3'-nucleotidase: AL518_00775; 5'-deoxynucleotidase: AL518_11465; pyrimidine 5'-nucleotidase: AL518_09770; 5'-nucleotidase / UDP-sugar diphosphatase: ushA.
- Butanoic acid <=> Butanoyl-CoA. Butanoyl-CoA + Acetate <=> Butanoic acid + Acetyl-CoA (R01179, EC 2.8.3.8). Catalysed by acetate CoA/acetoacetate CoA-transferase alpha subunit: AL518_07070; acetate CoA/acetoacetate CoA-transferase beta subunit: AL518_07075.
- Pyridoxal <=> Pyridoxamine. Pyridoxamine + H2O + Oxygen <=> Pyridoxal + Ammonia + Hydrogen peroxide (R01710, EC 1.4.3.5). Catalysed by pyridoxamine 5'-phosphate oxidase: pdxH.
- Pyridoxal <=> Pyridoxine. Pyridoxine + Oxygen <=> Pyridoxal + Hydrogen peroxide (R01711, EC 1.4.3.5). Catalysed by pyridoxamine 5'-phosphate oxidase: pdxH.
- (R)-S-Lactoylglutathione <=> (R)-Lactate. (R)-S-Lactoylglutathione + H2O <=> Glutathione + (R)-Lactate (R01736, EC 3.1.2.6). Catalysed by hydroxyacylglutathione hydrolase: gloB (AL518_00525), AL518_17280.
- 2-Keto-D-gluconic acid <=> D-Gluconic acid. D-Gluconic acid + NADP+ <=> 2-Keto-D-gluconic acid + NADPH + H+ (R01739, EC 1.1.1.215). Catalysed by glyoxylate/hydroxypyruvate/2-ketogluconate reductase: AL518_04980, AL518_05355.
- 2-Keto-D-gluconic acid <=> D-Gluconic acid. D-Gluconic acid + FAD <=> 2-Keto-D-gluconic acid + FADH2 (R01741, EC 1.1.99.3). Catalysed by gluconate 2-dehydrogenase alpha chain: AL518_15720, AL518_16660, AL518_17750; gluconate 2-dehydrogenase gamma chain: AL518_15715, AL518_16665, AL518_17755.
- O-Acetyl-L-homoserine <=> L-Homoserine. Acetyl-CoA + L-Homoserine <=> CoA + O-Acetyl-L-homoserine (R01776, EC 2.3.1.31). Catalysed by homoserine O-succinyltransferase/O-acetyltransferase: AL518_06485.
- Glutathionylspermidine <=> Spermidine + Glutathione. ATP + Glutathione + Spermidine <=> ADP + Orthophosphate + Glutathionylspermidine (R01917, EC 6.3.1.8). Catalysed by glutathionylspermidine amidase/synthetase: AL518_07170.
- Glutathionylspermidine <=> Spermidine + Glutathione. Glutathionylspermidine + H2O <=> Glutathione + Spermidine (R01918, EC 3.5.1.78). Catalysed by glutathionylspermidine amidase/synthetase: AL518_07170.
- O-Acetyl-L-homoserine <=> L-Homocysteine. O-Acetyl-L-homoserine + Thiosulfate + Thioredoxin + H+ <=> L-Homocysteine + Sulfite + Thioredoxin disulfide + Acetate (R02026). Catalysed by cystathionine gamma-synthase: AL518_05265.
- Mannitol <=> D-Mannitol 1-phosphate. D-Mannitol 1-phosphate + H2O <=> Mannitol + Orthophosphate (R02167, EC 3.1.3.22). Catalysed by mannitol-1-/sugar-/sorbitol-6-phosphatase: AL518_08060, AL518_11455; mannitol-1-/sugar-/sorbitol-6-/2-deoxyglucose-6-phosphatase: AL518_15365.
- D-Mannitol 1-phosphate <=> D-Fructose 6-phosphate. D-Mannitol 1-phosphate + NAD+ <=> D-Fructose 6-phosphate + NADH + H+ (R00758, EC 1.1.1.17). Catalysed by mannitol-1-phosphate 5-dehydrogenase: AL518_04565.
- Propane-1,2-diol <=> (S)-Lactaldehyde. Propane-1,2-diol + NAD+ <=> (S)-Lactaldehyde + NADH + H+ (R02257, EC 1.1.1.77). Catalysed by lactaldehyde reductase: AL518_02710.
- (S)-Lactaldehyde <=> Methylglyoxal. (S)-Lactaldehyde + NAD+ <=> Methylglyoxal + NADH + H+ (R10715, EC 1.1.1.6). Catalysed by glycerol dehydrogenase: gldA, AL518_13070.
- Arachidonate <=> Phosphatidylcholine. Phosphatidylcholine + H2O <=> 1-Acyl-sn-glycero-3-phosphocholine + Arachidonate (R01317, EC 3.1.1.4). Catalysed by phospholipase A1/A2: AL518_03740.
- Nicotinamide-beta-riboside <=> Nicotinamide. Nicotinamide-beta-riboside + Orthophosphate <=> Nicotinamide + alpha-D-Ribose 1-phosphate (R02294, EC 2.4.2.1). Catalysed by purine-nucleoside phosphorylase: AL518_18865; purine-nucleoside phosphorylase: deoD.
